HOT1A3_ProkkaAnnotation_nogap_model_SEED_model (wosnat/HOT1A3-model): Sulfur metabolism
Organism: an organism or community that the file does not name
4 reactions and 7 genes.
The model file names no subsystems; reactions are grouped by the subsystem or pathway that their identifiers have in BiGG, VMH, KEGG or MetaCyc, so a group may be only a fragment of its pathway.

1. hydrogen-sulfide:NADP+ oxidoreductase, EC 1.8.1.2, 1.8.2.2
   3 H2O + 3 NADP + H2S <=> 3 NADPH + 3 H+ + Sulfite  (cytosol_0)
   Genes: ACZ81_RS16285 or ACZ81_RS16290

2. thiosulfate:cyanide sulfurtranserase, EC 2.8.1.1
   HCN + H2S2O3 <=> H+ + Sulfite + Thiocyanate  (cytosol_0)
   Genes: ACZ81_RS15380 or ACZ81_RS00320

3. 3 Phospho 5 adenylyl sulfate 3 phosphohydrolase, EC 3.1.3.7
   H2O + 3-phosphoadenylylsulfate => Phosphate + APS  (cytosol_0)
   Genes: ACZ81_RS06085 or ACZ81_RS19370

4. adenosine 3 5 bisphosphate sulfite oxidized thioredoxin oxidoreductase 3 phosphoadenosine 5 phosphosulfate forming, EC 1.8.4.8
   3-phosphoadenylylsulfate + trdrd => Adenosine 3-5-bisphosphate + H+ + Sulfite + trdox  (cytosol_0)
   Genes: ACZ81_RS16280

Genes: ACZ81_RS16285, ACZ81_RS16290, ACZ81_RS15380, ACZ81_RS00320, ACZ81_RS06085, ACZ81_RS19370, ACZ81_RS16280